# De Novo Triacylglycerol Biosynthesis TG(14:1(9Z)/18:3(6Z,9Z,12Z)/20:4(8Z,11Z,14Z,17Z)) (SMP0088555, PW089574)

Organism: Rattus norvegicus
Category: Metabolic

## Summary
A triglyceride (TG, triacylglycerol, TAG, or triacylglyceride) is an ester derived from glycerol and three fatty acids. Triglycerides are the main constituents of body fat in humans and other animals, as well as vegetable fat. They are also present in the blood to enable the bidirectional transference of adipose fat and blood glucose from the liver, and are a major component of human skin oils (Wikipedia). De novo biosynthesis of triglycerides is also known as the phosphatidic acid pathway, and it is mainly associated with the liver and adipose tissue. All membrane-localized enzymes are coloured dark green in the image. First, dihydroxyacetone phosphate (or glycerone phosphate) from glycolysis is used by the cytosolic enzyme glycerol-3-phosphate dehydrogenase [NAD(+)] to synthesize sn-glycerol 3-phosphate. Second, the mitochondrial outer membrane enzyme glycerol-3-phosphate acyltransferase esterifies an acyl-group to the sn-1 position of sn-glycerol 3-phosphate to form 1-acyl-sn-glycerol 3-phosphate (lysophosphatidic acid or LPA). The next three steps are localized to the endoplasmic reticulum membrane. The enzyme 1-acyl-sn-glycerol-3-phosphate acyltransferase converts LPA into phosphatidic acid (1,2-diacyl-sn-glycerol 3-phosphate) by esterifying an acyl-group to the sn-2 position of the glycerol backbone. Next, magnesium-dependent phosphatidate phosphatase catalyzes the conversion of phosphatidic acid into diacylglycerol. Last, the enzyme diacylglycerol O-acyltransferase synthesizes triacylglycerol from diacylglycerol and a fatty acyl-CoA.

## Steps
1. NADH + Dihydroxyacetone phosphate + Hydrogen Ion => NAD + Glycerol 3-phosphate; catalyst: Glycerol-3-phosphate dehydrogenase [NAD(+)], cytoplasmic (Gpd1l)
2. Myristoleoyl-CoA + Glycerol 3-phosphate => Coenzyme A + LPA(14:1(9Z)/0:0); catalyst: Glycerol-3-phosphate acyltransferase 2, mitochondrial (Gpat2)
3. Transport: LPA(14:1(9Z)/0:0) [Mitochondrial Outer Membrane] => LPA(14:1(9Z)/0:0) [Endoplasmic Reticulum Membrane]
4. gamma-Linolenoyl-CoA + LPA(14:1(9Z)/0:0) => Coenzyme A + PA(14:1(9Z)/18:3(6Z,9Z,12Z)); catalyst: 1-acylglycerol-3-phosphate O-acyltransferase 1
5. Water + PA(14:1(9Z)/18:3(6Z,9Z,12Z)) => DG(14:1(9Z)/18:3(6Z,9Z,12Z)/0:0) + Phosphate; catalyst: Lipin 2
6. DG(14:1(9Z)/18:3(6Z,9Z,12Z)/0:0) + Eicosatetraenoyl-CoA => Coenzyme A + TG(14:1(9Z)/18:3(6Z,9Z,12Z)/20:4(8Z,11Z,14Z,17Z)); catalyst: Diacylglycerol O-acyltransferase (Dgat1)

## Linked pathways
Glycolysis via Dihydroxyacetone phosphate

## Proteins
Glycerol-3-phosphate dehydrogenase [NAD(+)] (Gpd1l, D3ZAP9); Glycerol-3-phosphate acyltransferase 2, mitochondrial (Gpat2, D3ZI76); 1-acylglycerol-3-phosphate O-acyltransferase 1; Lipin 2; Diacylglycerol O-acyltransferase 1 (Dgat1, Q9ERM3)

## Metabolites
Coenzyme A; DG(14:1(9Z)/18:3(6Z,9Z,12Z)/0:0); Dihydroxyacetone phosphate; Eicosatetraenoyl-CoA; Glycerol 3-phosphate; Hydrogen Ion; LPA(14:1(9Z)/0:0); Myristoleoyl-CoA; NAD; NADH; PA(14:1(9Z)/18:3(6Z,9Z,12Z)); Phosphate; TG(14:1(9Z)/18:3(6Z,9Z,12Z)/20:4(8Z,11Z,14Z,17Z)); Water; gamma-Linolenoyl-CoA